# De Novo Triacylglycerol Biosynthesis TG(21:0/18:0/i-20:0) (SMP0102240, PW103280)

Organism: Mus musculus
Category: Metabolic

## Summary
A triglyceride (TG, triacylglycerol, TAG, or triacylglyceride) is an ester derived from glycerol and three fatty acids. Triglycerides are the main constituents of body fat in humans and other animals, as well as vegetable fat. They are also present in the blood to enable the bidirectional transference of adipose fat and blood glucose from the liver, and are a major component of human skin oils (Wikipedia). De novo biosynthesis of triglycerides is also known as the phosphatidic acid pathway, and it is mainly associated with the liver and adipose tissue. All membrane-localized enzymes are coloured dark green in the image. First, dihydroxyacetone phosphate (or glycerone phosphate) from glycolysis is used by the cytosolic enzyme glycerol-3-phosphate dehydrogenase [NAD(+)] to synthesize sn-glycerol 3-phosphate. Second, the mitochondrial outer membrane enzyme glycerol-3-phosphate acyltransferase esterifies an acyl-group to the sn-1 position of sn-glycerol 3-phosphate to form 1-acyl-sn-glycerol 3-phosphate (lysophosphatidic acid or LPA). The next three steps are localized to the endoplasmic reticulum membrane. The enzyme 1-acyl-sn-glycerol-3-phosphate acyltransferase converts LPA into phosphatidic acid (1,2-diacyl-sn-glycerol 3-phosphate) by esterifying an acyl-group to the sn-2 position of the glycerol backbone. Next, magnesium-dependent phosphatidate phosphatase catalyzes the conversion of phosphatidic acid into diacylglycerol. Last, the enzyme diacylglycerol O-acyltransferase synthesizes triacylglycerol from diacylglycerol and a fatty acyl-CoA.

## Proteins
Diacylglycerol O-acyltransferase 1 (Dgat1, Q9Z2A7); Glycerol-3-phosphate acyltransferase 1, mitochondrial (Gpam, Q61586); Phosphatidate phosphatase LPIN1 (Lpin1, Q91ZP3); 1-acyl-sn-glycerol-3-phosphate acyltransferase beta (Agpat2, Q8K3K7); Glycerol-3-phosphate dehydrogenase [NAD(+)], cytoplasmic (Gpd1, P13707)

## Metabolites
Coenzyme A; DG(21:0/18:0/0:0); Dihydroxyacetone phosphate; Glycerol 3-phosphate; Heneicosanoyl-CoA; Hydrogen Ion; Isoeicosanoyl-CoA; LPA(21:0/0:0); NAD; NADH; PA(21:0/18:0); Phosphate; Stearoyl-CoA; TG(21:0/18:0/i-20:0); Water

## Reactions and transport
1. NADH + Dihydroxyacetone phosphate + Hydrogen Ion => NAD + Glycerol 3-phosphate; catalysed by Glycerol-3-phosphate dehydrogenase [NAD(+)], cytoplasmic (Gpd1)
2. Heneicosanoyl-CoA + Glycerol 3-phosphate => Coenzyme A + LPA(21:0/0:0); catalysed by Glycerol-3-phosphate acyltransferase 1, mitochondrial (Gpam)
3. Transport: LPA(21:0/0:0) [Mitochondrial Outer Membrane] => LPA(21:0/0:0) [Endoplasmic Reticulum Membrane]
4. Stearoyl-CoA + LPA(21:0/0:0) => Coenzyme A + PA(21:0/18:0); catalysed by 1-acyl-sn-glycerol-3-phosphate acyltransferase beta (Agpat2)
5. Water + PA(21:0/18:0) => DG(21:0/18:0/0:0) + Phosphate; catalysed by Phosphatidate phosphatase LPIN1 (Lpin1)
6. DG(21:0/18:0/0:0) + Isoeicosanoyl-CoA => Coenzyme A + TG(21:0/18:0/i-20:0); catalysed by Diacylglycerol O-acyltransferase 1 (Dgat1)

## Linked pathways
Glycolysis via Dihydroxyacetone phosphate